filtered-Reactions.tbl (DriesClose/Validation-PaRMMoSaHN): pyruvate fermentation to ethanol III
Organism: an organism or community that the file does not name
20 reactions and 8 genes.

reaction | equation | compartment | EC | gene rule | PMID
rxn00543_c0: Ethanol:NAD+ oxidoreductase | NAD + Ethanol ⇌ H+ + NADH + Acetaldehyde | cytosol | 1.1.1.1 | EGBHEG_22150 or EGBHEG_23635 | -
rxn00763_c0: Glycerol:NAD+ oxidoreductase | NAD + Glycerol ⇌ H+ + NADH + D-Glyceraldehyde | cytosol | 1.1.1.1 | EGBHEG_13255 or EGBHEG_22150 or EGBHEG_23635 | -
rxn01530_c0: Retinol:NAD+ oxidoreductase | NAD + Retinol ⇌ H+ + NADH + Retinal | cytosol | 1.1.1.1 | EGBHEG_22150 or EGBHEG_23635 | -
rxn01710_c0: Propane-1,3-diol:NAD+ 1-oxidoreductase | H+ + NADH + Propanal ⇌ NAD + Optal | cytosol | 1.1.1.1 | EGBHEG_00960 or EGBHEG_12345 or EGBHEG_22150 or EGBHEG_23635 | -
rxn01902_c0: Phenylethylalcohol:NAD+ oxidoreductase | NAD + 2-phenylethanol ⇌ H+ + NADH + alpha-Tolualdehyde | cytosol | 1.1.1.1 | EGBHEG_22150 or EGBHEG_23635 | -
rxn02996_c0: 4-Hydroxyphenylethanol:NAD+ oxidoreductase | NAD + Tyrosol ⇌ H+ + NADH + 4-Hydroxyphenylacetaldehyde | cytosol | 1.1.1.1 | EGBHEG_22150 or EGBHEG_23635 | -
rxn03282_c0: rxn03282 | NAD + 5beta-Cholestane-3alpha,7alpha,26-triol ⇌ H+ + NADH + 3alpha,7alpha-Dihydroxy-5beta-cholestan-26-al | cytosol | 1.1.1.1 | EGBHEG_22150 or EGBHEG_23635 | -
rxn03333_c0: 3,4-Dihydroxyphenylethyleneglycol:NAD+ oxidoreductase | NAD + 3,4-Dihydroxyphenylethyleneglycol ⇌ H+ + NADH + 3,4-Dihydroxymandelaldehyde | cytosol | 1.1.1.1 | EGBHEG_22150 or EGBHEG_23635 | -
rxn03955_c0: 3-Methylbutanol:NAD(P) oxidoreductase | NAD + Isoamyl alcohol ⇌ H+ + NADH + 3-Methylbutanal | cytosol | 1.1.1.1 | EGBHEG_22150 or EGBHEG_23635 | -
rxn04726_c0: 1-hydroxymethylnaphthalene:NAD+ oxidoreductase | NAD + 1-Naphthalenemethanol ⇌ H+ + NADH + 1-Naphthaldehyde | cytosol | 1.1.1.1 | EGBHEG_22150 or EGBHEG_23635 | -
rxn04736_c0: (2-naphthyl)methanol:NAD+ oxidoreductase | NAD + (2-Naphthyl)methanol ⇌ H+ + NADH + 2-Naphthaldehyde | cytosol | 1.1.1.1 | EGBHEG_22150 or EGBHEG_23635 | -
rxn04908_c0: Trichloroethanol:NAD+ oxidoreductase | H+ + NADH + Chloral hydrate → H2O + NAD + Trichloroethanol | cytosol | 1.1.1.1 | EGBHEG_22150 or EGBHEG_23635 | -
rxn11809_c0: alcophosphamide:NAD+ oxidoreductase | H+ + NADH + Aldophosphamide ⇌ NAD + Alcophosphamide | cytosol | 1.1.1.1 | EGBHEG_22150 or EGBHEG_23635 | -
rxn11834_c0: 2-phenyl-1,3-propanediol monocarbamate:NAD+ oxidoreductase | NAD + 2-Phenyl-1,3-propanediol monocarbamate ⇌ H+ + NADH + 3-Carbamoyl-2-phenylpropionaldehyde | cytosol | 1.1.1.1 | EGBHEG_22150 or EGBHEG_23635 | -
rxn11838_c0: 4-hydroxy-5-phenyltetrahydro-1,3-oxazin-2-one:NAD+ oxidoreductase | NAD + 4-Hydroxy-5-phenyltetrahydro-1,3-oxazin-2-one ⇌ H+ + NADH + 5-Phenyl-1,3-oxazinane-2,4-dione | cytosol | 1.1.1.1 | EGBHEG_22150 or EGBHEG_23635 | -
rxn14054_c0: trans-3-Chloro-2-propene-1-ol:NAD+ oxidoreductase | NAD + trans-3-Chloro-2-propene-1-ol ⇌ H+ + NADH + 3-Chloroallyl aldehyde | cytosol | 1.1.1.1 | EGBHEG_22150 or EGBHEG_23635 | -
rxn14089_c0: cis-3-Chloro-2-propene-1-ol:NAD+ oxidoreductase | NAD + cis-3-Chloro-2-propene-1-ol ⇌ H+ + NADH + cis-3-Chloroallyl aldehyde | cytosol | 1.1.1.1 | EGBHEG_22150 or EGBHEG_23635 | -
rxn05938_c0: pyruvate ferredoxin oxidoreductase | H+ + CO2 + Acetyl-CoA + 2 Reducedferredoxin ⇌ Pyruvate + CoA + 2 Oxidizedferredoxin | cytosol | 1.2.7.1, 1.2.7.2 | EGBHEG_00510 or EGBHEG_09725 or EGBHEG_20805 | -
rxn10951_c0: PDH2 | 2 H+ + Pyruvate + CoA + FMN → CO2 + Acetyl-CoA + FMNH2 | cytosol | 1.2.7.1, 1.2.7.2 | EGBHEG_00510 or EGBHEG_09725 or EGBHEG_20805 | -
rxn05940_c0: 2-oxobutanoate:ferredoxin 2-oxidoreductase (CoA-propionylating) | CoA + 2-Oxobutyrate + 2 Oxidizedferredoxin → H+ + CO2 + Propionyl-CoA + 2 Reducedferredoxin | cytosol | 1.2.7.1, 1.2.7.2 | EGBHEG_00510 or EGBHEG_09725 or EGBHEG_20805 | -

Genes: EGBHEG_22150, EGBHEG_23635, EGBHEG_13255, EGBHEG_00960, EGBHEG_12345, EGBHEG_00510, EGBHEG_09725, EGBHEG_20805